One subsystem of Path2Models BMID000000142463, a genome-scale metabolic model of Wolbachia endosymbiont of Drosophila simulans wHa: 22 reactions and 25 genes.
The model assigns no subsystems; reactions are grouped by the KEGG pathway of their KEGG reaction, so a group may be only a fragment of its pathway. Arrows are two-way because the pipeline did not curate directions.

1. 10-Formyltetrahydrofolate:L-methionyl-tRNA N-formyltransferase, EC 2.1.2.9
   (6S)-5,6,7,8-tetrahydrofolate + N-formylmethionyl-tRNA(fMet) ⇌ 10-formyltetrahydrofolate(2-) + Met-tRNA(Met)  (intracellular)
   Genes: wHa_07470

2. L-Methionine:tRNAMet ligase (AMP-forming), EC 6.1.1.10
   H(+) + diphosphate(3-) + AMP + Met-tRNA(Met) ⇌ ATP + L-methionine zwitterion + tRNA(Met)  (intracellular)
   Genes: wHa_04910

3. L-Cysteine:tRNA(Cys) ligase (AMP-forming), EC 6.1.1.16
   H(+) + ATP + L-cysteine zwitterion + tRNA(Cys) ⇌ diphosphate(3-) + AMP + L-cysteinyl-tRNA(Cys)  (intracellular)
   Genes: wHa_00650

4. L-glutamate:tRNA(Glu) ligase (AMP-forming), EC 6.1.1.17, 6.1.1.24
   ATP + L-glutamate + tRNA(Glu) ⇌ diphosphate(3-) + AMP + L-glutamyl-tRNA(Glu)  (intracellular)
   Genes: wHa_03940 or wHa_06610

5. Glu-tRNA(Gln):L-glutamine amido-ligase(ADP-forming), EC 6.3.5.7
   H2O + ATP + L-glutamine zwitterion + L-glutamyl-tRNA(Glu) ⇌ 2 H(+) + ADP + L-glutamate + Gln-tRNA(Gln) + phosphate  (intracellular)
   Genes: wHa_00290 or wHa_00620 or wHa_02790

6. Asp-tRNA(Asn):L-glutamine amido-ligase (ADP-forming), EC 6.3.5.6
   H2O + ATP + L-glutamine zwitterion + L-aspartyl-tRNA(Asn) ⇌ 2 H(+) + ADP + L-glutamate + Asn-tRNA(Asn) + phosphate  (intracellular)
   Genes: wHa_00290 or wHa_00620 or wHa_02790

7. L-Isoleucine:tRNA(Ile) ligase (AMP-forming), EC 6.1.1.5
   H(+) + diphosphate(3-) + AMP + L-isoleucyl-tRNA(Ile) ⇌ L-isoleucine zwitterion + ATP + tRNA(Ile)  (intracellular)
   Genes: wHa_04060

8. L-Histidine:tRNA(His) ligase (AMP-forming), EC 6.1.1.21
   H(+) + diphosphate(3-) + AMP + L-histidyl-tRNA(His) ⇌ L-histidine zwitterion + ATP + tRNA(His)  (intracellular)
   Genes: wHa_08990

9. L-Phenylalanine:tRNA(Ala) ligase (AMP-forming), EC 6.1.1.20
   H(+) + diphosphate(3-) + AMP + L-phenylalanyl-tRNA(Phe) ⇌ ATP + tRNA(Phe) + L-phenylalanine  (intracellular)
   Genes: wHa_01040 or wHa_04040

10. L-Arginine:tRNA(Arg) ligase (AMP-forming), EC 6.1.1.19
   2 H(+) + diphosphate(3-) + AMP + Arg-tRNA(Arg) ⇌ ATP + L-argininium(1+) + tRNA(Arg)  (intracellular)
   Genes: wHa_04510

11. glycine:tRNA(Gly) ligase (AMP-forming), EC 6.1.1.14
   H(+) + diphosphate(3-) + AMP + glycyl-tRNA(Gly) ⇌ glycine + ATP + tRNA(Gly)  (intracellular)
   Genes: wHa_00710 or wHa_00720

12. L-Aspartate:tRNA(Asp) ligase (AMP-forming), EC 6.1.1.12, 6.1.1.23
   ATP + L-aspartate(1-) + tRNA(Asp) ⇌ diphosphate(3-) + AMP + L-aspartyl-tRNA(Asn)  (intracellular)
   Genes: wHa_04130

13. L-Serine:tRNA(Ser) ligase (AMP-forming), EC 6.1.1.11
   H(+) + diphosphate(3-) + AMP + L-seryl-tRNA(Ser) ⇌ ATP + L-serine + tRNA(Ser)  (intracellular)
   Genes: wHa_00240

14. L-serine:tRNASec ligase (AMP-forming), EC 6.1.1.11
   H(+) + ATP + L-serine + tRNA(Sec) ⇌ diphosphate(3-) + AMP + L-seryl-tRNA(Sec)  (intracellular)
   Genes: wHa_00240

15. L-Valine:tRNAVal ligase (AMP-forming), EC 6.1.1.9
   H(+) + diphosphate(3-) + AMP + L-valyl-tRNA(Val) ⇌ L-valine zwitterion + ATP + tRNA(Val)  (intracellular)
   Genes: wHa_03150

16. L-Alanine:tRNA(Ala) ligase (AMP-forming), EC 6.1.1.7
   H(+) + diphosphate(3-) + AMP + Ala-tRNA(Ala) ⇌ ATP + L-alanine zwitterion + tRNA(Ala)  (intracellular)
   Genes: wHa_07430

17. L-Lysine:tRNALys ligase (AMP-forming), EC 6.1.1.6
   H(+) + ATP + L-lysinium(1+) + MNXM95609 ⇌ diphosphate(3-) + AMP + L-lysyl-tRNA(Lys)  (intracellular)
   Genes: wHa_07420

18. L-Leucine:tRNA(Leu) ligase (AMP-forming), EC 6.1.1.4
   H(+) + diphosphate(3-) + AMP + Leu-tRNA(Leu) ⇌ L-leucine zwitterion + ATP + tRNA(Leu)  (intracellular)
   Genes: wHa_00440

19. L-Threonine:tRNA(Thr) ligase (AMP-forming), EC 6.1.1.3
   H(+) + diphosphate(3-) + AMP + L-threonyl-tRNA(Thr) ⇌ L-threonine zwitterion + ATP + tRNA(Thr)  (intracellular)
   Genes: wHa_08190

20. L-Tryptophan -tRNA(Trp) ligase (AMP-forming), EC 6.1.1.2
   H(+) + diphosphate(3-) + AMP + L-tryptophyl-tRNA(Trp) ⇌ ATP + tRNA(Trp) + L-tryptophan zwitterion  (intracellular)
   Genes: wHa_06790

21. L-Tyrosine:tRNA(Tyr) ligase (AMP-forming), EC 6.1.1.1
   H(+) + diphosphate(3-) + AMP + L-tyrosyl-tRNA(Tyr) ⇌ ATP + L-tyrosine zwitterion + tRNA(Tyr)  (intracellular)
   Genes: wHa_09340

22. L-proline:tRNA(Pro) ligase (AMP-forming), EC 6.1.1.15
   H(+) + diphosphate(3-) + AMP + L-prolyl-tRNA(Pro) ⇌ L-proline + ATP + tRNA(Pro)  (intracellular)
   Genes: wHa_06860

Subsystem: Aminoacyl-tRNA biosynthesis